Fatty acid biosynthesis in Helicobacter pylori Puno135
Subsystem of Path2Models BMID000000142771, a genome-scale metabolic model of Helicobacter pylori Puno135. It holds 42 reactions and 10 genes.
The model assigns no subsystems; reactions are grouped by the KEGG pathway of their KEGG reaction, so a group may be only a fragment of its pathway. Arrows are two-way because the pipeline did not curate directions.

1. R07765, EC 1.3.1.93
   H(+) + NADH(2-) + (2E)-Octadecenoyl-[acp] <-> Octadecanoyl-[acyl-carrier protein] + NAD(+)  (intracellular)
   Genes: HPPN135_00985

2. Hexadecanoyl-[acyl-carrier protein]:malonyl-CoA C-acyltransferase(decarboxylating, oxoacyl- and enoyl-reducing), EC 1.3.1.9, 2.3.1.86
   H(+) + NADH(2-) + trans-Hexadec-2-enoyl-[acp] <-> NAD(+) + palmitoyl-[acyl-carrier protein]  (intracellular)
   Genes: HPPN135_00985

3. R07762, EC 2.3.1.179, 2.3.1.199, 2.3.1.41
   CO(2) + 3-Oxostearoyl-[acp] + holo-[acyl-carrier protein] <-> carboxyacetyl-[acyl-carrier protein] + palmitoyl-[acyl-carrier protein]  (intracellular)
   Genes: HPPN135_02750

4. Hexadecanoyl-[acyl-carrier protein:malonyl-CoA C-acyltransferase(decarboxylating, oxoacyl- and enoyl-reducing and thioester-hydrolysing), EC 1.3.1.10, 2.3.1.85
   H(+) + trans-Hexadec-2-enoyl-[acp] + NADPH <-> NADP(+) + palmitoyl-[acyl-carrier protein]  (intracellular)
   Genes: HPPN135_00985

5. R07763, EC 1.1.1.100
   H(+) + 3-Oxostearoyl-[acp] + NADPH <-> 3-Hydroxyoctadecanoyl-[acp] + NADP(+)  (intracellular)
   Genes: HPPN135_02765

6. R07764, EC 4.2.1.134
   H2O + (2E)-Octadecenoyl-[acp] <-> 3-Hydroxyoctadecanoyl-[acp]  (intracellular)
   Genes: HPPN135_07055

7. (3R)-3-Hydroxypalmitoyl-[acyl-carrier-protein]:NADP+ oxidoreductase, EC 1.1.1.100, 2.3.1.85, 2.3.1.86
   H(+) + 3-oxopalmitoyl-[acyl-carrier protein] + NADPH <-> (3R)-3-Hydroxypalmitoyl-[acyl-carrier protein] + NADP(+)  (intracellular)
   Genes: HPPN135_02765

8. (3R)-3-Hydroxypalmitoyl-[acyl-carrier-protein] hydro-lyase, EC 2.3.1.85, 2.3.1.86, 4.2.1.59, 4.2.1.61
   H2O + trans-Hexadec-2-enoyl-[acp] <-> (3R)-3-Hydroxypalmitoyl-[acyl-carrier protein]  (intracellular)
   Genes: HPPN135_07055

9. (3R)-3-Hydroxytetradecanoyl-[acyl-carrier-protein]:NADP+ oxidoreductase, EC 1.1.1.100, 2.3.1.85, 2.3.1.86
   H(+) + 3-Oxotetradecanoyl-[acp] + NADPH <-> (3R)-3-Hydroxytetradecanoyl-[acyl-carrier protein] + NADP(+)  (intracellular)
   Genes: HPPN135_02765

10. (3R)-3-Hydroxypalmitoyl-[acyl-carrier-protein] hydro-lyase, EC 2.3.1.85, 2.3.1.86, 4.2.1.59, 4.2.1.61
   H2O + trans-Tetradec-2-enoyl-[acp] <-> (3R)-3-Hydroxytetradecanoyl-[acyl-carrier protein]  (intracellular)
   Genes: HPPN135_07055

11. (3R)-3-Hydroxydodecanoyl-[acyl-carrier-protein]:NADP+ oxidoreductase, EC 1.1.1.100, 2.3.1.85, 2.3.1.86
   H(+) + 3-Oxododecanoyl-[acp] + NADPH <-> (R)-3-Hydroxydodecanoyl-[acp] + NADP(+)  (intracellular)
   Genes: HPPN135_02765

12. (3R)-3-Hydroxybutanoyl-[acyl-carrier-protein] hydro-lyase, EC 2.3.1.85, 2.3.1.86, 4.2.1.58, 4.2.1.59, 4.2.1.60, 4.2.1.61
   H2O + trans-Dodec-2-enoyl-[acp] <-> (R)-3-Hydroxydodecanoyl-[acp]  (intracellular)
   Genes: HPPN135_07055

13. (3R)-3-Hydroxydecanoyl-[acyl-carrier-protein]:NADP+ oxidoreductase, EC 1.1.1.100, 2.3.1.85, 2.3.1.86
   H(+) + 3-Oxodecanoyl-[acp] + NADPH <-> (3R)-3-Hydroxydecanoyl-[acyl-carrier protein] + NADP(+)  (intracellular)
   Genes: HPPN135_02765

14. (3R)-3-Hydroxybutanoyl-[acyl-carrier-protein] hydro-lyase, EC 2.3.1.85, 2.3.1.86, 4.2.1.58, 4.2.1.59, 4.2.1.60, 4.2.1.61
   H2O + trans-Dec-2-enoyl-[acp] <-> (3R)-3-Hydroxydecanoyl-[acyl-carrier protein]  (intracellular)
   Genes: HPPN135_07055

15. (3R)-3-Hydroxyoctanoyl-[acyl-carrier-protein]:NADP+ oxidoreductase, EC 1.1.1.100, 2.3.1.85, 2.3.1.86
   H(+) + 3-Oxooctanoyl-[acp] + NADPH <-> (3R)-3-Hydroxyoctanoyl-[acyl-carrier protein] + NADP(+)  (intracellular)
   Genes: HPPN135_02765

16. (3R)-3-Hydroxybutanoyl-[acyl-carrier-protein] hydro-lyase, EC 2.3.1.85, 2.3.1.86, 4.2.1.58, 4.2.1.59, 4.2.1.61
   H2O + trans-Oct-2-enoyl-[acp] <-> (3R)-3-Hydroxyoctanoyl-[acyl-carrier protein]  (intracellular)
   Genes: HPPN135_07055

17. (3R)-3-Hydroxyhexanoyl-[acyl-carrier-protein]:NADP+ oxidoreductase, EC 1.1.1.100, 2.3.1.85, 2.3.1.86
   H(+) + 3-Oxohexanoyl-[acp] + NADPH <-> (R)-3-Hydroxyhexanoyl-[acp] + NADP(+)  (intracellular)
   Genes: HPPN135_02765

18. (3R)-3-Hydroxybutanoyl-[acyl-carrier-protein] hydro-lyase, EC 2.3.1.85, 2.3.1.86, 4.2.1.58, 4.2.1.59
   H2O + trans-Hex-2-enoyl-[acp] <-> (R)-3-Hydroxyhexanoyl-[acp]  (intracellular)
   Genes: HPPN135_07055

19. (3R)-3-Hydroxybutanoyl-[acyl-carrier protein]:NADP+ oxidoreductase, EC 1.1.1.100, 2.3.1.85, 2.3.1.86
   H(+) + acetoacetyl-[acyl-carrier protein] + NADPH <-> NADP(+) + (3R)-3-Hydroxybutanoyl-[acyl-carrier protein]  (intracellular)
   Genes: HPPN135_02765

20. (3R)-3-Hydroxybutanoyl-[acyl-carrier-protein] hydro-lyase, EC 4.2.1.58, 4.2.1.59
   H2O + But-2-enoyl-[acyl-carrier protein] <-> (3R)-3-Hydroxybutanoyl-[acyl-carrier protein]  (intracellular)
   Genes: HPPN135_07055

21. Tetradecanoyl-[acyl-carrier protein]:malonyl-CoA C-acyltransferase(decarboxylating, oxoacyl- and enoyl-reducing and thioester-hydrolysing), EC 1.3.1.10, 2.3.1.85
   H(+) + trans-Tetradec-2-enoyl-[acp] + NADPH <-> NADP(+) + myristoyl-[acyl-carrier protein]  (intracellular)
   Genes: HPPN135_00985

22. Tetradecanoyl-[acyl-carrier protein]:malonyl-[acyl-carrier-protein] C-acyltransferase (decarboxylating), EC 2.3.1.179, 2.3.1.180, 2.3.1.41, 2.3.1.85, 2.3.1.86
   CO(2) + 3-oxopalmitoyl-[acyl-carrier protein] + holo-[acyl-carrier protein] <-> carboxyacetyl-[acyl-carrier protein] + myristoyl-[acyl-carrier protein]  (intracellular)
   Genes: HPPN135_02750

23. Acyl-[acyl-carrier-protein]:malonyl-[acyl-carrier-protein] C-acyltransferase (decarboxylating), EC 2.3.1.179, 2.3.1.180, 2.3.1.41, 2.3.1.85, 2.3.1.86
   acetyl-[acyl-carrier protein] + carboxyacetyl-[acyl-carrier protein] <-> acetoacetyl-[acyl-carrier protein] + CO(2) + holo-[acyl-carrier protein]  (intracellular)
   Genes: HPPN135_01020 or HPPN135_02750

24. acetyl-CoA:[acyl-carrier-protein] S-acetyltransferase, EC 2.3.1.179, 2.3.1.180, 2.3.1.38, 2.3.1.41, 2.3.1.85, 2.3.1.86
   CoA + acetyl-[acyl-carrier protein] <-> acetyl-CoA(4-) + holo-[acyl-carrier protein]  (intracellular)
   Genes: HPPN135_01020

25. dodecanoyl-[acyl-carrier-protein]:malonyl-[acyl-carrier-protein] C-acyltransferase (decarboxylating), EC 2.3.1.179, 2.3.1.180, 2.3.1.41, 2.3.1.85, 2.3.1.86
   CO(2) + 3-Oxotetradecanoyl-[acp] + holo-[acyl-carrier protein] <-> carboxyacetyl-[acyl-carrier protein] + a dodecanoyl-[acp]  (intracellular)
   Genes: HPPN135_02750

26. Dodecanoyl-[acyl-carrier protein]:malonyl-CoA C-acyltransferase(decarboxylating, oxoacyl- and enoyl-reducing), EC 1.3.1.9, 2.3.1.86
   H(+) + NADH(2-) + trans-Dodec-2-enoyl-[acp] <-> a dodecanoyl-[acp] + NAD(+)  (intracellular)
   Genes: HPPN135_00985

27. Dodecanoyl-[acyl-carrier protein]: malonyl-CoA C-acyltransferase(decarboxylating, oxoacyl- and enoyl-reducing and thioester-hydrolysing), EC 1.3.1.10, 2.3.1.85
   H(+) + trans-Dodec-2-enoyl-[acp] + NADPH <-> NADP(+) + a dodecanoyl-[acp]  (intracellular)
   Genes: HPPN135_00985

28. Decanoyl-[acyl-carrier protein]:malonyl-CoA C-acyltransferase(decarboxylating, oxoacyl- and enoyl-reducing and thioester-hydrolysing), EC 1.3.1.10, 2.3.1.85
   H(+) + trans-Dec-2-enoyl-[acp] + NADPH <-> decanoyl-[acyl-carrier protein] + NADP(+)  (intracellular)
   Genes: HPPN135_00985

29. Decanoyl-[acyl-carrier protein]:malonyl-[acyl-carrier-protein] C-acyltransferase (decarboxylating), EC 2.3.1.179, 2.3.1.180, 2.3.1.41, 2.3.1.85, 2.3.1.86
   CO(2) + 3-Oxododecanoyl-[acp] + holo-[acyl-carrier protein] <-> decanoyl-[acyl-carrier protein] + carboxyacetyl-[acyl-carrier protein]  (intracellular)
   Genes: HPPN135_02750

30. Decanoyl-[acyl-carrier protein]:malonyl-CoA C-acyltransferase(decarboxylating, oxoacyl- and enoyl-reducing), EC 1.3.1.9, 2.3.1.86
   H(+) + NADH(2-) + trans-Dec-2-enoyl-[acp] <-> decanoyl-[acyl-carrier protein] + NAD(+)  (intracellular)
   Genes: HPPN135_00985

31. Tetradecanoyl-[acyl-carrier protein]:malonyl-CoA C-acyltransferase(decarboxylating, oxoacyl- and enoyl-reducing), EC 1.3.1.9, 2.3.1.86
   H(+) + NADH(2-) + trans-Tetradec-2-enoyl-[acp] <-> myristoyl-[acyl-carrier protein] + NAD(+)  (intracellular)
   Genes: HPPN135_00985

32. Octanoyl-[acyl-carrier protein]:malonyl-CoA C-acyltransferase(decarboxylating, oxoacyl- and enoyl-reducing), EC 1.3.1.9, 2.3.1.86
   H(+) + NADH(2-) + trans-Oct-2-enoyl-[acp] <-> NAD(+) + octanoyl-[acyl-carrier protein]  (intracellular)
   Genes: HPPN135_00985

33. Hexanoyl-[acyl-carrier protein]:malonyl-CoA C-acyltransferase(decarboxylating, oxoacyl- and enoyl-reducing), EC 1.3.1.9, 2.3.1.86
   H(+) + NADH(2-) + trans-Hex-2-enoyl-[acp] <-> Hexanoyl-[acp] + NAD(+)  (intracellular)
   Genes: HPPN135_00985

34. hexanoyl-[acyl-carrier protein]:malonyl-[acyl-carrier-protein] C-acyltransferase (decarboxylating), EC 2.3.1.179, 2.3.1.180, 2.3.1.41, 2.3.1.85, 2.3.1.86
   CO(2) + 3-Oxooctanoyl-[acp] + holo-[acyl-carrier protein] <-> carboxyacetyl-[acyl-carrier protein] + Hexanoyl-[acp]  (intracellular)
   Genes: HPPN135_02750

35. Hexanoyl-[acyl-carrier protein]:oxoacyl- and enoyl-reducing and thioester-hydrolysing), EC 1.3.1.10, 2.3.1.85
   H(+) + trans-Hex-2-enoyl-[acp] + NADPH <-> Hexanoyl-[acp] + NADP(+)  (intracellular)
   Genes: HPPN135_00985

36. Octanoyl-[acyl-carrier protein]:malonyl-CoA C-acyltransferase(decarboxylating, oxoacyl- and enoyl-reducing and thioester-hydrolysing), EC 1.3.1.10, 2.3.1.85
   H(+) + trans-Oct-2-enoyl-[acp] + NADPH <-> NADP(+) + octanoyl-[acyl-carrier protein]  (intracellular)
   Genes: HPPN135_00985

37. Butyryl-[acyl-carrier protein]:malonyl-CoA C-acyltransferase(decarboxylating, oxoacyl- and enoyl-reducing and thioester-hydrolysing), EC 1.3.1.10
   H(+) + But-2-enoyl-[acyl-carrier protein] + NADPH <-> Butyryl-[acp] + NADP(+)  (intracellular)
   Genes: HPPN135_00985

38. butyryl-[acyl-carrier protein]:malonyl-[acyl-carrier-protein] C-acyltransferase (decarboxylating), EC 2.3.1.179, 2.3.1.180, 2.3.1.41, 2.3.1.85, 2.3.1.86
   CO(2) + 3-Oxohexanoyl-[acp] + holo-[acyl-carrier protein] <-> carboxyacetyl-[acyl-carrier protein] + Butyryl-[acp]  (intracellular)
   Genes: HPPN135_02750

39. Butyryl-[acyl-carrier protein]:malonyl-CoA C-acyltransferase(decarboxylating, oxoacyl- and enoyl-reducing), EC 1.3.1.9, 2.3.1.86
   H(+) + NADH(2-) + But-2-enoyl-[acyl-carrier protein] <-> Butyryl-[acp] + NAD(+)  (intracellular)
   Genes: HPPN135_00985

40. Octanoyl-[acyl-carrier protein]:malonyl-[acyl-carrier-protein] C-acyltransferase (decarboxylating), EC 2.3.1.179, 2.3.1.180, 2.3.1.41, 2.3.1.85, 2.3.1.86
   CO(2) + 3-Oxodecanoyl-[acp] + holo-[acyl-carrier protein] <-> carboxyacetyl-[acyl-carrier protein] + octanoyl-[acyl-carrier protein]  (intracellular)
   Genes: HPPN135_02750

41. Malonyl-CoA:[acyl-carrier-protein] S-malonyltransferase, EC 2.3.1.0, 2.3.1.39, 2.3.1.85, 2.3.1.86
   CoA + carboxyacetyl-[acyl-carrier protein] <-> malonyl-CoA(5-) + holo-[acyl-carrier protein]  (intracellular)
   Genes: HPPN135_00455

42. Acetyl-CoA:carbon-dioxide ligase (ADP-forming), EC 6.4.1.2
   H(+) + malonyl-CoA(5-) + ADP + phosphate <-> acetyl-CoA(4-) + ATP + bicarbonate  (intracellular)
   Genes: HPPN135_02745 or HPPN135_04705 or HPPN135_05535 or HPPN135_05540